EC_HMR (SysBioChalmers/EnzymeConstrained_humanModels): Transport (part 97 of 100)
Organism: Homo sapiens
22879 reactions.
The model file names no subsystems; reactions are grouped by the subsystem or pathway that their identifiers have in BiGG, VMH, KEGG or MetaCyc, so a group may be only a fragment of its pathway.

- 0.0524109 prot_Q9BYV7 [peroxisome] + pmet_HMR_1987_REV [endoplasmic reticulum] → 17alpha-hydroxyprogesterone [endoplasmic reticulum] + H+ [endoplasmic reticulum] + NADPH [endoplasmic reticulum] + O2 [endoplasmic reticulum]. (reversible) (No2), no gene assigned.
- 0.000213675 prot_O95059 [peroxisome] + pmet_HMR_1321_REV [cytosol] → H2O [cytosol] + prostaglandin A2 [cytosol]. (reversible) (No1), no gene assigned.
- 0.000213675 prot_Q96GP6 [peroxisome] + pmet_HMR_1321_REV [cytosol] → H2O [cytosol] + prostaglandin A2 [cytosol]. (reversible) (No2), no gene assigned.
- 7.84683e-07 prot_O14494 [peroxisome] + pmet_HMR_1352_REV [cytosol] → 1-lyso-2-arachidonoyl-phosphatidate [cytosol] + H2O [cytosol]. (reversible) (No1), no gene assigned.
- 7.84683e-07 prot_Q92539 [peroxisome] + pmet_HMR_1352_REV [cytosol] → 1-lyso-2-arachidonoyl-phosphatidate [cytosol] + H2O [cytosol]. (reversible) (No2), no gene assigned.
- 7.84683e-07 prot_Q96GM1 [peroxisome] + pmet_HMR_1352_REV [cytosol] → 1-lyso-2-arachidonoyl-phosphatidate [cytosol] + H2O [cytosol]. (reversible) (No3), no gene assigned.
- 7.84683e-07 prot_Q7Z2D5 [peroxisome] + pmet_HMR_1352_REV [cytosol] → 1-lyso-2-arachidonoyl-phosphatidate [cytosol] + H2O [cytosol]. (reversible) (No4), no gene assigned.
- 7.84683e-07 prot_Q6T4P5 [peroxisome] + pmet_HMR_1352_REV [cytosol] → 1-lyso-2-arachidonoyl-phosphatidate [cytosol] + H2O [cytosol]. (reversible) (No5), no gene assigned.
- 7.84683e-07 prot_Q9BQK8 [peroxisome] + pmet_HMR_1352_REV [cytosol] → 1-lyso-2-arachidonoyl-phosphatidate [cytosol] + H2O [cytosol]. (reversible) (No6), no gene assigned.
- 7.84683e-07 prot_Q14693 [peroxisome] + pmet_HMR_1352_REV [cytosol] → 1-lyso-2-arachidonoyl-phosphatidate [cytosol] + H2O [cytosol]. (reversible) (No7), no gene assigned.
- 7.84683e-07 prot_O43688 [peroxisome] + pmet_HMR_1352_REV [cytosol] → 1-lyso-2-arachidonoyl-phosphatidate [cytosol] + H2O [cytosol]. (reversible) (No8), no gene assigned.
- 7.84683e-07 prot_Q8NEB5 [peroxisome] + pmet_HMR_1352_REV [cytosol] → 1-lyso-2-arachidonoyl-phosphatidate [cytosol] + H2O [cytosol]. (reversible) (No9), no gene assigned.
- 7.84683e-07 prot_O14495 [peroxisome] + pmet_HMR_1352_REV [cytosol] → 1-lyso-2-arachidonoyl-phosphatidate [cytosol] + H2O [cytosol]. (reversible) (No10), no gene assigned.
- 7.84683e-07 prot_Q5VZY2 [peroxisome] + pmet_HMR_1352_REV [cytosol] → 1-lyso-2-arachidonoyl-phosphatidate [cytosol] + H2O [cytosol]. (reversible) (No11), no gene assigned.
- 2.89352e-08 prot_P10620 [peroxisome] + pmet_HMR_1367_REV [cytosol] → GSH [cytosol] + prostaglandin J2 [cytosol]. (reversible) (No1), no gene assigned.
- 0.000479837 prot_Q9H4Y5 [peroxisome] + pmet_HMR_1367_REV [cytosol] → GSH [cytosol] + prostaglandin J2 [cytosol]. (reversible) (No2), no gene assigned.
- 2.89352e-08 prot_P09211 [peroxisome] + pmet_HMR_1367_REV [cytosol] → GSH [cytosol] + prostaglandin J2 [cytosol]. (reversible) (No3), no gene assigned.
- 2.89352e-08 prot_Q99735 [peroxisome] + pmet_HMR_1367_REV [cytosol] → GSH [cytosol] + prostaglandin J2 [cytosol]. (reversible) (No4), no gene assigned.
- 2.89352e-08 prot_P0CG30 [peroxisome] + pmet_HMR_1367_REV [cytosol] → GSH [cytosol] + prostaglandin J2 [cytosol]. (reversible) (No5), no gene assigned.
- 2.89352e-08 prot_O43708 [peroxisome] + pmet_HMR_1367_REV [cytosol] → GSH [cytosol] + prostaglandin J2 [cytosol]. (reversible) (No6), no gene assigned.
- 2.89352e-08 prot_P09488 [peroxisome] + pmet_HMR_1367_REV [cytosol] → GSH [cytosol] + prostaglandin J2 [cytosol]. (reversible) (No7), no gene assigned.
- 2.89352e-08 prot_P46439 [peroxisome] + pmet_HMR_1367_REV [cytosol] → GSH [cytosol] + prostaglandin J2 [cytosol]. (reversible) (No8), no gene assigned.
- 2.89352e-08 prot_P21266 [peroxisome] + pmet_HMR_1367_REV [cytosol] → GSH [cytosol] + prostaglandin J2 [cytosol]. (reversible) (No9), no gene assigned.
- 2.89352e-08 prot_O14880 [peroxisome] + pmet_HMR_1367_REV [cytosol] → GSH [cytosol] + prostaglandin J2 [cytosol]. (reversible) (No10), no gene assigned.
- 3.7037e-06 prot_O14684 [peroxisome] + pmet_HMR_1367_REV [cytosol] → GSH [cytosol] + prostaglandin J2 [cytosol]. (reversible) (No11), no gene assigned.
- 0.000479837 prot_P78417 [peroxisome] + pmet_HMR_1367_REV [cytosol] → GSH [cytosol] + prostaglandin J2 [cytosol]. (reversible) (No12), no gene assigned.
- 2.89352e-08 prot_O60760 [peroxisome] + pmet_HMR_1367_REV [cytosol] → GSH [cytosol] + prostaglandin J2 [cytosol]. (reversible) (No13), no gene assigned.
- 2.89352e-08 prot_Q03013 [peroxisome] + pmet_HMR_1367_REV [cytosol] → GSH [cytosol] + prostaglandin J2 [cytosol]. (reversible) (No14), no gene assigned.
- 2.89352e-08 prot_O15217 [peroxisome] + pmet_HMR_1367_REV [cytosol] → GSH [cytosol] + prostaglandin J2 [cytosol]. (reversible) (No15), no gene assigned.
- 2.89352e-08 prot_Q16772 [peroxisome] + pmet_HMR_1367_REV [cytosol] → GSH [cytosol] + prostaglandin J2 [cytosol]. (reversible) (No16), no gene assigned.
- 2.89352e-08 prot_Q7RTV2 [peroxisome] + pmet_HMR_1367_REV [cytosol] → GSH [cytosol] + prostaglandin J2 [cytosol]. (reversible) (No17), no gene assigned.
- 0.000474834 prot_P42330 [peroxisome] + pmet_HMR_1367_REV [cytosol] → GSH [cytosol] + prostaglandin J2 [cytosol]. (reversible) (No18), no gene assigned.
- 2.89352e-08 prot_Q9Y2Q3 [peroxisome] + pmet_HMR_1367_REV [cytosol] → GSH [cytosol] + prostaglandin J2 [cytosol]. (reversible) (No19), no gene assigned.
- 2.89352e-08 prot_P28161 [peroxisome] + pmet_HMR_1367_REV [cytosol] → GSH [cytosol] + prostaglandin J2 [cytosol]. (reversible) (No20), no gene assigned.
- 2.89352e-08 prot_P08263 [peroxisome] + pmet_HMR_1367_REV [cytosol] → GSH [cytosol] + prostaglandin J2 [cytosol]. (reversible) (No21), no gene assigned.
- 2.89352e-08 prot_P09210 [peroxisome] + pmet_HMR_1367_REV [cytosol] → GSH [cytosol] + prostaglandin J2 [cytosol]. (reversible) (No22), no gene assigned.
- 2.89352e-08 prot_P10620 [peroxisome] + pmet_HMR_1370_REV [cytosol] → GSH [cytosol] + prostaglandin A2 [cytosol]. (reversible) (No1), no gene assigned.
- 0.000479837 prot_Q9H4Y5 [peroxisome] + pmet_HMR_1370_REV [cytosol] → GSH [cytosol] + prostaglandin A2 [cytosol]. (reversible) (No2), no gene assigned.
- 2.89352e-08 prot_P09211 [peroxisome] + pmet_HMR_1370_REV [cytosol] → GSH [cytosol] + prostaglandin A2 [cytosol]. (reversible) (No3), no gene assigned.
- 2.89352e-08 prot_Q99735 [peroxisome] + pmet_HMR_1370_REV [cytosol] → GSH [cytosol] + prostaglandin A2 [cytosol]. (reversible) (No4), no gene assigned.
- 2.89352e-08 prot_P0CG30 [peroxisome] + pmet_HMR_1370_REV [cytosol] → GSH [cytosol] + prostaglandin A2 [cytosol]. (reversible) (No5), no gene assigned.
- 2.89352e-08 prot_O43708 [peroxisome] + pmet_HMR_1370_REV [cytosol] → GSH [cytosol] + prostaglandin A2 [cytosol]. (reversible) (No6), no gene assigned.
- 2.89352e-08 prot_P09488 [peroxisome] + pmet_HMR_1370_REV [cytosol] → GSH [cytosol] + prostaglandin A2 [cytosol]. (reversible) (No7), no gene assigned.
- 2.89352e-08 prot_P46439 [peroxisome] + pmet_HMR_1370_REV [cytosol] → GSH [cytosol] + prostaglandin A2 [cytosol]. (reversible) (No8), no gene assigned.
- 2.89352e-08 prot_P21266 [peroxisome] + pmet_HMR_1370_REV [cytosol] → GSH [cytosol] + prostaglandin A2 [cytosol]. (reversible) (No9), no gene assigned.
- 2.89352e-08 prot_O14880 [peroxisome] + pmet_HMR_1370_REV [cytosol] → GSH [cytosol] + prostaglandin A2 [cytosol]. (reversible) (No10), no gene assigned.
- 3.7037e-06 prot_O14684 [peroxisome] + pmet_HMR_1370_REV [cytosol] → GSH [cytosol] + prostaglandin A2 [cytosol]. (reversible) (No11), no gene assigned.
- 0.000479837 prot_P78417 [peroxisome] + pmet_HMR_1370_REV [cytosol] → GSH [cytosol] + prostaglandin A2 [cytosol]. (reversible) (No12), no gene assigned.
- 2.89352e-08 prot_O60760 [peroxisome] + pmet_HMR_1370_REV [cytosol] → GSH [cytosol] + prostaglandin A2 [cytosol]. (reversible) (No13), no gene assigned.
- 2.89352e-08 prot_Q03013 [peroxisome] + pmet_HMR_1370_REV [cytosol] → GSH [cytosol] + prostaglandin A2 [cytosol]. (reversible) (No14), no gene assigned.
- 2.89352e-08 prot_O15217 [peroxisome] + pmet_HMR_1370_REV [cytosol] → GSH [cytosol] + prostaglandin A2 [cytosol]. (reversible) (No15), no gene assigned.
- 2.89352e-08 prot_Q16772 [peroxisome] + pmet_HMR_1370_REV [cytosol] → GSH [cytosol] + prostaglandin A2 [cytosol]. (reversible) (No16), no gene assigned.
- 2.89352e-08 prot_Q7RTV2 [peroxisome] + pmet_HMR_1370_REV [cytosol] → GSH [cytosol] + prostaglandin A2 [cytosol]. (reversible) (No17), no gene assigned.
- 2.89352e-08 prot_Q9Y2Q3 [peroxisome] + pmet_HMR_1370_REV [cytosol] → GSH [cytosol] + prostaglandin A2 [cytosol]. (reversible) (No18), no gene assigned.
- 2.89352e-08 prot_P28161 [peroxisome] + pmet_HMR_1370_REV [cytosol] → GSH [cytosol] + prostaglandin A2 [cytosol]. (reversible) (No19), no gene assigned.
- 2.89352e-08 prot_P08263 [peroxisome] + pmet_HMR_1370_REV [cytosol] → GSH [cytosol] + prostaglandin A2 [cytosol]. (reversible) (No20), no gene assigned.
- 2.89352e-08 prot_P09210 [peroxisome] + pmet_HMR_1370_REV [cytosol] → GSH [cytosol] + prostaglandin A2 [cytosol]. (reversible) (No21), no gene assigned.
- 2.89352e-08 prot_P10620 [peroxisome] + pmet_HMR_1379_REV [cytosol] → delta-12-prostaglandin J2 [cytosol] + GSH [cytosol]. (reversible) (No1), no gene assigned.
- 0.000479837 prot_Q9H4Y5 [peroxisome] + pmet_HMR_1379_REV [cytosol] → delta-12-prostaglandin J2 [cytosol] + GSH [cytosol]. (reversible) (No2), no gene assigned.
- 2.89352e-08 prot_P09211 [peroxisome] + pmet_HMR_1379_REV [cytosol] → delta-12-prostaglandin J2 [cytosol] + GSH [cytosol]. (reversible) (No3), no gene assigned.
- 2.89352e-08 prot_Q99735 [peroxisome] + pmet_HMR_1379_REV [cytosol] → delta-12-prostaglandin J2 [cytosol] + GSH [cytosol]. (reversible) (No4), no gene assigned.
- 2.89352e-08 prot_P0CG30 [peroxisome] + pmet_HMR_1379_REV [cytosol] → delta-12-prostaglandin J2 [cytosol] + GSH [cytosol]. (reversible) (No5), no gene assigned.
- 2.89352e-08 prot_O43708 [peroxisome] + pmet_HMR_1379_REV [cytosol] → delta-12-prostaglandin J2 [cytosol] + GSH [cytosol]. (reversible) (No6), no gene assigned.
- 2.89352e-08 prot_P09488 [peroxisome] + pmet_HMR_1379_REV [cytosol] → delta-12-prostaglandin J2 [cytosol] + GSH [cytosol]. (reversible) (No7), no gene assigned.
- 2.89352e-08 prot_P46439 [peroxisome] + pmet_HMR_1379_REV [cytosol] → delta-12-prostaglandin J2 [cytosol] + GSH [cytosol]. (reversible) (No8), no gene assigned.
- 2.89352e-08 prot_P21266 [peroxisome] + pmet_HMR_1379_REV [cytosol] → delta-12-prostaglandin J2 [cytosol] + GSH [cytosol]. (reversible) (No9), no gene assigned.
- 2.89352e-08 prot_O14880 [peroxisome] + pmet_HMR_1379_REV [cytosol] → delta-12-prostaglandin J2 [cytosol] + GSH [cytosol]. (reversible) (No10), no gene assigned.
- 3.7037e-06 prot_O14684 [peroxisome] + pmet_HMR_1379_REV [cytosol] → delta-12-prostaglandin J2 [cytosol] + GSH [cytosol]. (reversible) (No11), no gene assigned.
- 0.000479837 prot_P78417 [peroxisome] + pmet_HMR_1379_REV [cytosol] → delta-12-prostaglandin J2 [cytosol] + GSH [cytosol]. (reversible) (No12), no gene assigned.
- 2.89352e-08 prot_O60760 [peroxisome] + pmet_HMR_1379_REV [cytosol] → delta-12-prostaglandin J2 [cytosol] + GSH [cytosol]. (reversible) (No13), no gene assigned.
- 2.89352e-08 prot_Q03013 [peroxisome] + pmet_HMR_1379_REV [cytosol] → delta-12-prostaglandin J2 [cytosol] + GSH [cytosol]. (reversible) (No14), no gene assigned.
- 2.89352e-08 prot_O15217 [peroxisome] + pmet_HMR_1379_REV [cytosol] → delta-12-prostaglandin J2 [cytosol] + GSH [cytosol]. (reversible) (No15), no gene assigned.
- 2.89352e-08 prot_Q16772 [peroxisome] + pmet_HMR_1379_REV [cytosol] → delta-12-prostaglandin J2 [cytosol] + GSH [cytosol]. (reversible) (No16), no gene assigned.
- 2.89352e-08 prot_Q7RTV2 [peroxisome] + pmet_HMR_1379_REV [cytosol] → delta-12-prostaglandin J2 [cytosol] + GSH [cytosol]. (reversible) (No17), no gene assigned.
- 2.89352e-08 prot_Q9Y2Q3 [peroxisome] + pmet_HMR_1379_REV [cytosol] → delta-12-prostaglandin J2 [cytosol] + GSH [cytosol]. (reversible) (No18), no gene assigned.
- 2.89352e-08 prot_P28161 [peroxisome] + pmet_HMR_1379_REV [cytosol] → delta-12-prostaglandin J2 [cytosol] + GSH [cytosol]. (reversible) (No19), no gene assigned.
- 2.89352e-08 prot_P08263 [peroxisome] + pmet_HMR_1379_REV [cytosol] → delta-12-prostaglandin J2 [cytosol] + GSH [cytosol]. (reversible) (No20), no gene assigned.
- 2.89352e-08 prot_P09210 [peroxisome] + pmet_HMR_1379_REV [cytosol] → delta-12-prostaglandin J2 [cytosol] + GSH [cytosol]. (reversible) (No21), no gene assigned.
- 2.89352e-08 prot_P10620 [peroxisome] + pmet_HMR_1384_REV [cytosol] → 9-deoxy-delta12-PGD2 [cytosol] + GSH [cytosol]. (reversible) (No1), no gene assigned.
- 0.000479837 prot_Q9H4Y5 [peroxisome] + pmet_HMR_1384_REV [cytosol] → 9-deoxy-delta12-PGD2 [cytosol] + GSH [cytosol]. (reversible) (No2), no gene assigned.
- 2.89352e-08 prot_P09211 [peroxisome] + pmet_HMR_1384_REV [cytosol] → 9-deoxy-delta12-PGD2 [cytosol] + GSH [cytosol]. (reversible) (No3), no gene assigned.
- 2.89352e-08 prot_Q99735 [peroxisome] + pmet_HMR_1384_REV [cytosol] → 9-deoxy-delta12-PGD2 [cytosol] + GSH [cytosol]. (reversible) (No4), no gene assigned.
- 2.89352e-08 prot_P0CG30 [peroxisome] + pmet_HMR_1384_REV [cytosol] → 9-deoxy-delta12-PGD2 [cytosol] + GSH [cytosol]. (reversible) (No5), no gene assigned.
- 2.89352e-08 prot_O43708 [peroxisome] + pmet_HMR_1384_REV [cytosol] → 9-deoxy-delta12-PGD2 [cytosol] + GSH [cytosol]. (reversible) (No6), no gene assigned.
- 2.89352e-08 prot_P09488 [peroxisome] + pmet_HMR_1384_REV [cytosol] → 9-deoxy-delta12-PGD2 [cytosol] + GSH [cytosol]. (reversible) (No7), no gene assigned.
- 2.89352e-08 prot_P46439 [peroxisome] + pmet_HMR_1384_REV [cytosol] → 9-deoxy-delta12-PGD2 [cytosol] + GSH [cytosol]. (reversible) (No8), no gene assigned.
- 2.89352e-08 prot_P21266 [peroxisome] + pmet_HMR_1384_REV [cytosol] → 9-deoxy-delta12-PGD2 [cytosol] + GSH [cytosol]. (reversible) (No9), no gene assigned.
- 2.89352e-08 prot_O14880 [peroxisome] + pmet_HMR_1384_REV [cytosol] → 9-deoxy-delta12-PGD2 [cytosol] + GSH [cytosol]. (reversible) (No10), no gene assigned.
- 3.7037e-06 prot_O14684 [peroxisome] + pmet_HMR_1384_REV [cytosol] → 9-deoxy-delta12-PGD2 [cytosol] + GSH [cytosol]. (reversible) (No11), no gene assigned.
- 0.000479837 prot_P78417 [peroxisome] + pmet_HMR_1384_REV [cytosol] → 9-deoxy-delta12-PGD2 [cytosol] + GSH [cytosol]. (reversible) (No12), no gene assigned.
- 2.89352e-08 prot_O60760 [peroxisome] + pmet_HMR_1384_REV [cytosol] → 9-deoxy-delta12-PGD2 [cytosol] + GSH [cytosol]. (reversible) (No13), no gene assigned.
- 2.89352e-08 prot_Q03013 [peroxisome] + pmet_HMR_1384_REV [cytosol] → 9-deoxy-delta12-PGD2 [cytosol] + GSH [cytosol]. (reversible) (No14), no gene assigned.
- 2.89352e-08 prot_O15217 [peroxisome] + pmet_HMR_1384_REV [cytosol] → 9-deoxy-delta12-PGD2 [cytosol] + GSH [cytosol]. (reversible) (No15), no gene assigned.
- 2.89352e-08 prot_Q16772 [peroxisome] + pmet_HMR_1384_REV [cytosol] → 9-deoxy-delta12-PGD2 [cytosol] + GSH [cytosol]. (reversible) (No16), no gene assigned.
- 2.89352e-08 prot_Q7RTV2 [peroxisome] + pmet_HMR_1384_REV [cytosol] → 9-deoxy-delta12-PGD2 [cytosol] + GSH [cytosol]. (reversible) (No17), no gene assigned.
- 2.89352e-08 prot_Q9Y2Q3 [peroxisome] + pmet_HMR_1384_REV [cytosol] → 9-deoxy-delta12-PGD2 [cytosol] + GSH [cytosol]. (reversible) (No18), no gene assigned.
- 2.89352e-08 prot_P28161 [peroxisome] + pmet_HMR_1384_REV [cytosol] → 9-deoxy-delta12-PGD2 [cytosol] + GSH [cytosol]. (reversible) (No19), no gene assigned.
- 2.89352e-08 prot_P08263 [peroxisome] + pmet_HMR_1384_REV [cytosol] → 9-deoxy-delta12-PGD2 [cytosol] + GSH [cytosol]. (reversible) (No20), no gene assigned.
- 2.89352e-08 prot_P09210 [peroxisome] + pmet_HMR_1384_REV [cytosol] → 9-deoxy-delta12-PGD2 [cytosol] + GSH [cytosol]. (reversible) (No21), no gene assigned.
- 4.77563e-08 prot_P35354 [peroxisome] + pmet_HMR_1393_REV [endoplasmic reticulum] → 2 H+ [endoplasmic reticulum] + prostaglandin G1 [endoplasmic reticulum]. (reversible) (No1), no gene assigned.
- 4.77563e-08 prot_P23219 [peroxisome] + pmet_HMR_1393_REV [endoplasmic reticulum] → 2 H+ [endoplasmic reticulum] + prostaglandin G1 [endoplasmic reticulum]. (reversible) (No2), no gene assigned.
- 3.7037e-06 prot_Q15185 [peroxisome] + pmet_HMR_1394_REV [cytosol] → prostaglandin E1 [cytosol]. (reversible) (No1), no gene assigned.
- 3.7037e-06 prot_Q9H7Z7 [peroxisome] + pmet_HMR_1394_REV [cytosol] → prostaglandin E1 [cytosol]. (reversible) (No2), no gene assigned.
- 3.7037e-06 prot_O14684 [peroxisome] + pmet_HMR_1394_REV [cytosol] → prostaglandin E1 [cytosol]. (reversible) (No3), no gene assigned.
- 0.000213675 prot_O95059 [peroxisome] + pmet_HMR_1395_REV [cytosol] → H2O [cytosol] + prostaglandin A1 [cytosol]. (reversible) (No1), no gene assigned.
- 0.000213675 prot_Q96GP6 [peroxisome] + pmet_HMR_1395_REV [cytosol] → H2O [cytosol] + prostaglandin A1 [cytosol]. (reversible) (No2), no gene assigned.
- 2.89352e-08 prot_P10620 [peroxisome] + pmet_HMR_1398_REV [cytosol] → GSH [cytosol] + prostaglandin A1 [cytosol]. (reversible) (No1), no gene assigned.
- 0.000479837 prot_Q9H4Y5 [peroxisome] + pmet_HMR_1398_REV [cytosol] → GSH [cytosol] + prostaglandin A1 [cytosol]. (reversible) (No2), no gene assigned.
- 2.89352e-08 prot_P09211 [peroxisome] + pmet_HMR_1398_REV [cytosol] → GSH [cytosol] + prostaglandin A1 [cytosol]. (reversible) (No3), no gene assigned.
- 2.89352e-08 prot_Q99735 [peroxisome] + pmet_HMR_1398_REV [cytosol] → GSH [cytosol] + prostaglandin A1 [cytosol]. (reversible) (No4), no gene assigned.
- 2.89352e-08 prot_P0CG30 [peroxisome] + pmet_HMR_1398_REV [cytosol] → GSH [cytosol] + prostaglandin A1 [cytosol]. (reversible) (No5), no gene assigned.
- 2.89352e-08 prot_O43708 [peroxisome] + pmet_HMR_1398_REV [cytosol] → GSH [cytosol] + prostaglandin A1 [cytosol]. (reversible) (No6), no gene assigned.
- 2.89352e-08 prot_P09488 [peroxisome] + pmet_HMR_1398_REV [cytosol] → GSH [cytosol] + prostaglandin A1 [cytosol]. (reversible) (No7), no gene assigned.
- 2.89352e-08 prot_P46439 [peroxisome] + pmet_HMR_1398_REV [cytosol] → GSH [cytosol] + prostaglandin A1 [cytosol]. (reversible) (No8), no gene assigned.
- 2.89352e-08 prot_P21266 [peroxisome] + pmet_HMR_1398_REV [cytosol] → GSH [cytosol] + prostaglandin A1 [cytosol]. (reversible) (No9), no gene assigned.
- 2.89352e-08 prot_O14880 [peroxisome] + pmet_HMR_1398_REV [cytosol] → GSH [cytosol] + prostaglandin A1 [cytosol]. (reversible) (No10), no gene assigned.
- 3.7037e-06 prot_O14684 [peroxisome] + pmet_HMR_1398_REV [cytosol] → GSH [cytosol] + prostaglandin A1 [cytosol]. (reversible) (No11), no gene assigned.
- 0.000479837 prot_P78417 [peroxisome] + pmet_HMR_1398_REV [cytosol] → GSH [cytosol] + prostaglandin A1 [cytosol]. (reversible) (No12), no gene assigned.
- 2.89352e-08 prot_O60760 [peroxisome] + pmet_HMR_1398_REV [cytosol] → GSH [cytosol] + prostaglandin A1 [cytosol]. (reversible) (No13), no gene assigned.
- 2.89352e-08 prot_Q03013 [peroxisome] + pmet_HMR_1398_REV [cytosol] → GSH [cytosol] + prostaglandin A1 [cytosol]. (reversible) (No14), no gene assigned.
- 2.89352e-08 prot_O15217 [peroxisome] + pmet_HMR_1398_REV [cytosol] → GSH [cytosol] + prostaglandin A1 [cytosol]. (reversible) (No15), no gene assigned.
- 2.89352e-08 prot_Q16772 [peroxisome] + pmet_HMR_1398_REV [cytosol] → GSH [cytosol] + prostaglandin A1 [cytosol]. (reversible) (No16), no gene assigned.
- 2.89352e-08 prot_Q7RTV2 [peroxisome] + pmet_HMR_1398_REV [cytosol] → GSH [cytosol] + prostaglandin A1 [cytosol]. (reversible) (No17), no gene assigned.
- 2.89352e-08 prot_Q9Y2Q3 [peroxisome] + pmet_HMR_1398_REV [cytosol] → GSH [cytosol] + prostaglandin A1 [cytosol]. (reversible) (No18), no gene assigned.
- 2.89352e-08 prot_P28161 [peroxisome] + pmet_HMR_1398_REV [cytosol] → GSH [cytosol] + prostaglandin A1 [cytosol]. (reversible) (No19), no gene assigned.
- 2.89352e-08 prot_P08263 [peroxisome] + pmet_HMR_1398_REV [cytosol] → GSH [cytosol] + prostaglandin A1 [cytosol]. (reversible) (No20), no gene assigned.
- 2.89352e-08 prot_P09210 [peroxisome] + pmet_HMR_1398_REV [cytosol] → GSH [cytosol] + prostaglandin A1 [cytosol]. (reversible) (No21), no gene assigned.
- 0.000201532 prot_Q9Y6K0 [peroxisome] + pmet_HMR_7604_REV [cytosol] → 1-alkenyl-2-acylglycerol [cytosol] + CDP-ethanolamine [cytosol]. (reversible) (No1), no gene assigned.
- 0.000179211 prot_Q9C0D9 [peroxisome] + pmet_HMR_7604_REV [cytosol] → 1-alkenyl-2-acylglycerol [cytosol] + CDP-ethanolamine [cytosol]. (reversible) (No2), no gene assigned.
- 0.000201532 prot_Q8WUD6 [peroxisome] + pmet_HMR_7610_REV [cytosol] → 1-alkyl-2-acetyl-sn-glycerol [cytosol] + CDP-choline [cytosol]. (reversible) (No1), no gene assigned.
- 0.000201532 prot_Q9Y6K0 [peroxisome] + pmet_HMR_7610_REV [cytosol] → 1-alkyl-2-acetyl-sn-glycerol [cytosol] + CDP-choline [cytosol]. (reversible) (No2), no gene assigned.
- 0.000541126 prot_Q9Y2P5 [peroxisome] + pmet_HMR_1619_REV [endoplasmic reticulum] → 3alpha,7alpha,12alpha-trihydroxy-5beta-cholestanate [cytosol]. (reversible) (No1), no gene assigned.
- 4.59137e-06 prot_O14975 [peroxisome] + pmet_HMR_1619_REV [endoplasmic reticulum] → 3alpha,7alpha,12alpha-trihydroxy-5beta-cholestanate [cytosol]. (reversible) (No2), no gene assigned.
- 0.000541126 prot_Q9Y2P5 [peroxisome] + pmet_HMR_1620_REV [mitochondria] → 3alpha,7alpha,12alpha-trihydroxy-5beta-cholestanate [cytosol]. (reversible) (No1), no gene assigned.
- 4.59137e-06 prot_O14975 [peroxisome] + pmet_HMR_1620_REV [mitochondria] → 3alpha,7alpha,12alpha-trihydroxy-5beta-cholestanate [cytosol]. (reversible) (No2), no gene assigned.
- 0.00406108 prot_Q8IWW8 [peroxisome] + pmet_HMR_1684_REV [cytosol] → 3alpha,7alpha-dihydroxy-5beta-cholestan-26-al [cytosol] + H+ [cytosol] + NADH [cytosol]. (reversible) (No1), no gene assigned.
- 1.12918e-06 prot_P28332 [peroxisome] + pmet_HMR_1684_REV [cytosol] → 3alpha,7alpha-dihydroxy-5beta-cholestan-26-al [cytosol] + H+ [cytosol] + NADH [cytosol]. (reversible) (No2), no gene assigned.
- 1.12918e-06 prot_P07327 [peroxisome] + pmet_HMR_1684_REV [cytosol] → 3alpha,7alpha-dihydroxy-5beta-cholestan-26-al [cytosol] + H+ [cytosol] + NADH [cytosol]. (reversible) (No3), no gene assigned.
- 1.12918e-06 prot_P40394 [peroxisome] + pmet_HMR_1684_REV [cytosol] → 3alpha,7alpha-dihydroxy-5beta-cholestan-26-al [cytosol] + H+ [cytosol] + NADH [cytosol]. (reversible) (No4), no gene assigned.
- 1.12918e-06 prot_P00325 [peroxisome] + pmet_HMR_1684_REV [cytosol] → 3alpha,7alpha-dihydroxy-5beta-cholestan-26-al [cytosol] + H+ [cytosol] + NADH [cytosol]. (reversible) (No5), no gene assigned.
- 3.85802e-09 prot_P11766 [peroxisome] + pmet_HMR_1684_REV [cytosol] → 3alpha,7alpha-dihydroxy-5beta-cholestan-26-al [cytosol] + H+ [cytosol] + NADH [cytosol]. (reversible) (No6), no gene assigned.
- 1.12918e-06 prot_P08319 [peroxisome] + pmet_HMR_1684_REV [cytosol] → 3alpha,7alpha-dihydroxy-5beta-cholestan-26-al [cytosol] + H+ [cytosol] + NADH [cytosol]. (reversible) (No7), no gene assigned.
- 1.12918e-06 prot_P00326 [peroxisome] + pmet_HMR_1684_REV [cytosol] → 3alpha,7alpha-dihydroxy-5beta-cholestan-26-al [cytosol] + H+ [cytosol] + NADH [cytosol]. (reversible) (No8), no gene assigned.
- 4.11523e-06 prot_P51648 [peroxisome] + pmet_HMR_1692_REV [cytosol] → 3alpha,7alpha-dihydroxy-5beta-cholestan-26-al [cytosol] + H2O [cytosol] + NAD+ [cytosol]. (reversible) (No1), no gene assigned.
- 4.11523e-06 prot_P05091 [peroxisome] + pmet_HMR_1692_REV [cytosol] → 3alpha,7alpha-dihydroxy-5beta-cholestan-26-al [cytosol] + H2O [cytosol] + NAD+ [cytosol]. (reversible) (No2), no gene assigned.
- 4.11523e-06 prot_P30837 [peroxisome] + pmet_HMR_1692_REV [cytosol] → 3alpha,7alpha-dihydroxy-5beta-cholestan-26-al [cytosol] + H2O [cytosol] + NAD+ [cytosol]. (reversible) (No3), no gene assigned.
- 3.6075e-05 prot_P49189 [peroxisome] + pmet_HMR_1692_REV [cytosol] → 3alpha,7alpha-dihydroxy-5beta-cholestan-26-al [cytosol] + H2O [cytosol] + NAD+ [cytosol]. (reversible) (No4), no gene assigned.
- 0.0036075 prot_P49419 [peroxisome] + pmet_HMR_1692_REV [cytosol] → 3alpha,7alpha-dihydroxy-5beta-cholestan-26-al [cytosol] + H2O [cytosol] + NAD+ [cytosol]. (reversible) (No5), no gene assigned.
- 1.87688e-05 prot_P09110 [peroxisome] + pmet_HMR_1694_REV [mitochondria] → 3alpha,7alpha-dihydroxy-5beta-cholestanate [cytosol]. (reversible) (No1), no gene assigned.
- 1.87688e-05 prot_P55084 [peroxisome] + pmet_HMR_1694_REV [mitochondria] → 3alpha,7alpha-dihydroxy-5beta-cholestanate [cytosol]. (reversible) (No2), no gene assigned.
- 1.87688e-05 prot_Q9ULV0 [peroxisome] + pmet_HMR_1694_REV [mitochondria] → 3alpha,7alpha-dihydroxy-5beta-cholestanate [cytosol]. (reversible) (No3), no gene assigned.
- 1.87688e-05 prot_P42765 [peroxisome] + pmet_HMR_1694_REV [mitochondria] → 3alpha,7alpha-dihydroxy-5beta-cholestanate [cytosol]. (reversible) (No4), no gene assigned.
- 0.000541126 prot_Q9Y2P5 [peroxisome] + pmet_HMR_1726_REV [cytosol] → AMP [cytosol] + chenodeoxycholoyl-CoA [cytosol] + PPi [cytosol]. (reversible) (No1), no gene assigned.
- 4.59137e-06 prot_O14975 [peroxisome] + pmet_HMR_1726_REV [cytosol] → AMP [cytosol] + chenodeoxycholoyl-CoA [cytosol] + PPi [cytosol]. (reversible) (No2), no gene assigned.
- 0.000541126 prot_Q9Y2P5 [peroxisome] + pmet_HMR_1727_REV [endoplasmic reticulum] → AMP [endoplasmic reticulum] + chenodeoxycholoyl-CoA [endoplasmic reticulum] + PPi [endoplasmic reticulum]. (reversible) (No1), no gene assigned.
- 4.59137e-06 prot_O14975 [peroxisome] + pmet_HMR_1727_REV [endoplasmic reticulum] → AMP [endoplasmic reticulum] + chenodeoxycholoyl-CoA [endoplasmic reticulum] + PPi [endoplasmic reticulum]. (reversible) (No2), no gene assigned.
- 2.89352e-06 prot_P05181 [peroxisome] + pmet_HMR_1802_REV [mitochondria] → 5beta-cholestan-3alpha,7alpha,12alpha-triol [mitochondria] + H+ [mitochondria] + NADPH [mitochondria] + O2 [mitochondria]. (reversible) (No1), no gene assigned.
- 5beta-cholestan-3alpha,7alpha,12alpha-triol [mitochondria] + H+ [mitochondria] + NADPH [mitochondria] + O2 [mitochondria] + 0.00380518 prot_Q02318 [peroxisome] → 5beta-cholestane-3alpha,7alpha,12alpha,26-tetrol [mitochondria] + H2O [mitochondria] + NADP+ [mitochondria]. (No1), no gene assigned.
- 5beta-cholestane-3alpha,7alpha,12alpha,26-tetrol [mitochondria] + NAD+ [mitochondria] + 0.00380518 prot_Q02318 [peroxisome] → 3alpha,7alpha,12alpha-trihydroxy-5beta-cholestan-26-al [mitochondria] + H+ [mitochondria] + NADH [mitochondria]. (No1), no gene assigned.
- 3alpha,7alpha,12alpha-trihydroxy-5beta-cholestan-26-al [mitochondria] + H+ [mitochondria] + NADH [mitochondria] + O2 [mitochondria] + 0.00380518 prot_Q02318 [peroxisome] → 3alpha,7alpha,12alpha-trihydroxy-5beta-cholestanate [mitochondria] + H2O [mitochondria] + NAD+ [mitochondria]. (No1), no gene assigned.
- 3alpha,7alpha,12alpha-trihydroxy-5beta-cholestan-26-al [mitochondria] + H+ [mitochondria] + NADPH [mitochondria] + O2 [mitochondria] + 0.00380518 prot_Q02318 [peroxisome] → 3alpha,7alpha,12alpha-trihydroxy-5beta-cholestanate [mitochondria] + H2O [mitochondria] + NADP+ [mitochondria]. (No1), no gene assigned.
- 5beta-cholestane-3alpha,7alpha,12alpha,26-tetrol [mitochondria] + NADP+ [mitochondria] + 0.00380518 prot_Q02318 [peroxisome] → 3alpha,7alpha,12alpha-trihydroxy-5beta-cholestan-26-al [mitochondria] + H+ [mitochondria] + NADPH [mitochondria]. (No1), no gene assigned.
- 0.00380518 prot_Q02318 [peroxisome] + pmet_HMR_1802_REV [mitochondria] → 5beta-cholestan-3alpha,7alpha,12alpha-triol [mitochondria] + H+ [mitochondria] + NADPH [mitochondria] + O2 [mitochondria]. (reversible) (No2), no gene assigned.
- 3.85802e-09 prot_Q9BPX1 [peroxisome] + pmet_HMR_1813_REV [endoplasmic reticulum] → 3alpha,7alpha,12alpha,25-tetrahydroxy-5beta-cholestane-24-one [endoplasmic reticulum] + H+ [endoplasmic reticulum] + NADPH [endoplasmic reticulum]. (reversible) (No1), no gene assigned.
- 0.000972668 prot_Q9H2F3 [peroxisome] + pmet_HMR_1813_REV [endoplasmic reticulum] → 3alpha,7alpha,12alpha,25-tetrahydroxy-5beta-cholestane-24-one [endoplasmic reticulum] + H+ [endoplasmic reticulum] + NADPH [endoplasmic reticulum]. (reversible) (No2), no gene assigned.
- 3.85802e-09 prot_Q13268 [peroxisome] + pmet_HMR_1813_REV [endoplasmic reticulum] → 3alpha,7alpha,12alpha,25-tetrahydroxy-5beta-cholestane-24-one [endoplasmic reticulum] + H+ [endoplasmic reticulum] + NADPH [endoplasmic reticulum]. (reversible) (No3), no gene assigned.
- 3.85802e-09 prot_Q9BUP3 [peroxisome] + pmet_HMR_1813_REV [endoplasmic reticulum] → 3alpha,7alpha,12alpha,25-tetrahydroxy-5beta-cholestane-24-one [endoplasmic reticulum] + H+ [endoplasmic reticulum] + NADPH [endoplasmic reticulum]. (reversible) (No4), no gene assigned.
- 0.00187688 prot_Q92506 [peroxisome] + pmet_HMR_1813_REV [endoplasmic reticulum] → 3alpha,7alpha,12alpha,25-tetrahydroxy-5beta-cholestane-24-one [endoplasmic reticulum] + H+ [endoplasmic reticulum] + NADPH [endoplasmic reticulum]. (reversible) (No5), no gene assigned.
- 0.000925926 prot_Q8IZV5 [peroxisome] + pmet_HMR_1813_REV [endoplasmic reticulum] → 3alpha,7alpha,12alpha,25-tetrahydroxy-5beta-cholestane-24-one [endoplasmic reticulum] + H+ [endoplasmic reticulum] + NADPH [endoplasmic reticulum]. (reversible) (No6), no gene assigned.
- 3.85802e-09 prot_Q5I0G3 [peroxisome] + pmet_HMR_1813_REV [endoplasmic reticulum] → 3alpha,7alpha,12alpha,25-tetrahydroxy-5beta-cholestane-24-one [endoplasmic reticulum] + H+ [endoplasmic reticulum] + NADPH [endoplasmic reticulum]. (reversible) (No7), no gene assigned.
- 3.85802e-09 prot_Q96NR8 [peroxisome] + pmet_HMR_1813_REV [endoplasmic reticulum] → 3alpha,7alpha,12alpha,25-tetrahydroxy-5beta-cholestane-24-one [endoplasmic reticulum] + H+ [endoplasmic reticulum] + NADPH [endoplasmic reticulum]. (reversible) (No8), no gene assigned.
- 3.85802e-09 prot_Q8N4T8 [peroxisome] + pmet_HMR_1813_REV [endoplasmic reticulum] → 3alpha,7alpha,12alpha,25-tetrahydroxy-5beta-cholestane-24-one [endoplasmic reticulum] + H+ [endoplasmic reticulum] + NADPH [endoplasmic reticulum]. (reversible) (No9), no gene assigned.
- 3.85802e-09 prot_Q13363 [peroxisome] + pmet_HMR_1813_REV [endoplasmic reticulum] → 3alpha,7alpha,12alpha,25-tetrahydroxy-5beta-cholestane-24-one [endoplasmic reticulum] + H+ [endoplasmic reticulum] + NADPH [endoplasmic reticulum]. (reversible) (No10), no gene assigned.
- 3.85802e-09 prot_Q8NBN7 [peroxisome] + pmet_HMR_1813_REV [endoplasmic reticulum] → 3alpha,7alpha,12alpha,25-tetrahydroxy-5beta-cholestane-24-one [endoplasmic reticulum] + H+ [endoplasmic reticulum] + NADPH [endoplasmic reticulum]. (reversible) (No11), no gene assigned.
- 0.000925926 prot_Q9BUT1 [peroxisome] + pmet_HMR_1813_REV [endoplasmic reticulum] → 3alpha,7alpha,12alpha,25-tetrahydroxy-5beta-cholestane-24-one [endoplasmic reticulum] + H+ [endoplasmic reticulum] + NADPH [endoplasmic reticulum]. (reversible) (No12), no gene assigned.
- 3.85802e-09 prot_Q7Z5J1 [peroxisome] + pmet_HMR_1813_REV [endoplasmic reticulum] → 3alpha,7alpha,12alpha,25-tetrahydroxy-5beta-cholestane-24-one [endoplasmic reticulum] + H+ [endoplasmic reticulum] + NADPH [endoplasmic reticulum]. (reversible) (No13), no gene assigned.
- 3.85802e-09 prot_Q8NEX9 [peroxisome] + pmet_HMR_1813_REV [endoplasmic reticulum] → 3alpha,7alpha,12alpha,25-tetrahydroxy-5beta-cholestane-24-one [endoplasmic reticulum] + H+ [endoplasmic reticulum] + NADPH [endoplasmic reticulum]. (reversible) (No14), no gene assigned.
- 0.0138889 prot_Q8N3Y7 [peroxisome] + pmet_HMR_1813_REV [endoplasmic reticulum] → 3alpha,7alpha,12alpha,25-tetrahydroxy-5beta-cholestane-24-one [endoplasmic reticulum] + H+ [endoplasmic reticulum] + NADPH [endoplasmic reticulum]. (reversible) (No15), no gene assigned.
- 3.85802e-09 prot_P80365 [peroxisome] + pmet_HMR_1813_REV [endoplasmic reticulum] → 3alpha,7alpha,12alpha,25-tetrahydroxy-5beta-cholestane-24-one [endoplasmic reticulum] + H+ [endoplasmic reticulum] + NADPH [endoplasmic reticulum]. (reversible) (No16), no gene assigned.
- 3.85802e-09 prot_A6NKP2 [peroxisome] + pmet_HMR_1813_REV [endoplasmic reticulum] → 3alpha,7alpha,12alpha,25-tetrahydroxy-5beta-cholestane-24-one [endoplasmic reticulum] + H+ [endoplasmic reticulum] + NADPH [endoplasmic reticulum]. (reversible) (No17), no gene assigned.
- 3.85802e-09 prot_Q8WUS8 [peroxisome] + pmet_HMR_1813_REV [endoplasmic reticulum] → 3alpha,7alpha,12alpha,25-tetrahydroxy-5beta-cholestane-24-one [endoplasmic reticulum] + H+ [endoplasmic reticulum] + NADPH [endoplasmic reticulum]. (reversible) (No18), no gene assigned.
- 3.85802e-09 prot_Q9NZC7 [peroxisome] + pmet_HMR_1813_REV [endoplasmic reticulum] → 3alpha,7alpha,12alpha,25-tetrahydroxy-5beta-cholestane-24-one [endoplasmic reticulum] + H+ [endoplasmic reticulum] + NADPH [endoplasmic reticulum]. (reversible) (No19), no gene assigned.
- 0.000474834 prot_Q04828 [peroxisome] + pmet_HMR_1813_REV [endoplasmic reticulum] → 3alpha,7alpha,12alpha,25-tetrahydroxy-5beta-cholestane-24-one [endoplasmic reticulum] + H+ [endoplasmic reticulum] + NADPH [endoplasmic reticulum]. (reversible) (No20), no gene assigned.
- 3.85802e-09 prot_P11766 [peroxisome] + pmet_HMR_1813_REV [endoplasmic reticulum] → 3alpha,7alpha,12alpha,25-tetrahydroxy-5beta-cholestane-24-one [endoplasmic reticulum] + H+ [endoplasmic reticulum] + NADPH [endoplasmic reticulum]. (reversible) (No21), no gene assigned.
- 3.85802e-09 prot_O60218 [peroxisome] + pmet_HMR_1813_REV [endoplasmic reticulum] → 3alpha,7alpha,12alpha,25-tetrahydroxy-5beta-cholestane-24-one [endoplasmic reticulum] + H+ [endoplasmic reticulum] + NADPH [endoplasmic reticulum]. (reversible) (No22), no gene assigned.
- 4.78927e-05 prot_Q8NBQ5 [peroxisome] + pmet_HMR_1813_REV [endoplasmic reticulum] → 3alpha,7alpha,12alpha,25-tetrahydroxy-5beta-cholestane-24-one [endoplasmic reticulum] + H+ [endoplasmic reticulum] + NADPH [endoplasmic reticulum]. (reversible) (No23), no gene assigned.
- 0.0251915 prot_P17516 [peroxisome] + pmet_HMR_1813_REV [endoplasmic reticulum] → 3alpha,7alpha,12alpha,25-tetrahydroxy-5beta-cholestane-24-one [endoplasmic reticulum] + H+ [endoplasmic reticulum] + NADPH [endoplasmic reticulum]. (reversible) (No24), no gene assigned.
- 4.78927e-05 prot_C9JRZ8 [peroxisome] + pmet_HMR_1813_REV [endoplasmic reticulum] → 3alpha,7alpha,12alpha,25-tetrahydroxy-5beta-cholestane-24-one [endoplasmic reticulum] + H+ [endoplasmic reticulum] + NADPH [endoplasmic reticulum]. (reversible) (No25), no gene assigned.
- 3.85802e-09 prot_Q9HBH5 [peroxisome] + pmet_HMR_1813_REV [endoplasmic reticulum] → 3alpha,7alpha,12alpha,25-tetrahydroxy-5beta-cholestane-24-one [endoplasmic reticulum] + H+ [endoplasmic reticulum] + NADPH [endoplasmic reticulum]. (reversible) (No26), no gene assigned.
- 0.000541126 prot_Q9Y2P5 [peroxisome] + pmet_HMR_1832_REV [cytosol] → 3alpha,12alpha-dihydroxy-5beta-cholanate [cytosol] + ATP [cytosol] + CoA [cytosol]. (reversible) (No1), no gene assigned.
- 4.59137e-06 prot_O14975 [peroxisome] + pmet_HMR_1832_REV [cytosol] → 3alpha,12alpha-dihydroxy-5beta-cholanate [cytosol] + ATP [cytosol] + CoA [cytosol]. (reversible) (No2), no gene assigned.
- 0.000541126 prot_Q9Y2P5 [peroxisome] + pmet_HMR_1833_REV [endoplasmic reticulum] → 3alpha,12alpha-dihydroxy-5beta-cholanate [endoplasmic reticulum] + ATP [endoplasmic reticulum] + CoA [endoplasmic reticulum]. (reversible) (No1), no gene assigned.
- 4.59137e-06 prot_O14975 [peroxisome] + pmet_HMR_1833_REV [endoplasmic reticulum] → 3alpha,12alpha-dihydroxy-5beta-cholanate [endoplasmic reticulum] + ATP [endoplasmic reticulum] + CoA [endoplasmic reticulum]. (reversible) (No2), no gene assigned.
- 0.000541126 prot_Q9Y2P5 [peroxisome] + pmet_HMR_1848_REV [endoplasmic reticulum] → AMP [endoplasmic reticulum] + choloyl-CoA [endoplasmic reticulum] + PPi [endoplasmic reticulum]. (reversible) (No1), no gene assigned.
- 4.59137e-06 prot_O14975 [peroxisome] + pmet_HMR_1848_REV [endoplasmic reticulum] → AMP [endoplasmic reticulum] + choloyl-CoA [endoplasmic reticulum] + PPi [endoplasmic reticulum]. (reversible) (No2), no gene assigned.
- 3.18552e-07 prot_Q7L1T6 [peroxisome] + pmet_HMR_3992_REV [cytosol] → 2 ferricytochrome B5 [cytosol] + H+ [cytosol] + NADH [cytosol]. (reversible) (No1), no gene assigned.
- 3.18552e-07 prot_P00387 [peroxisome] + pmet_HMR_3992_REV [cytosol] → 2 ferricytochrome B5 [cytosol] + H+ [cytosol] + NADH [cytosol]. (reversible) (No2), no gene assigned.
- 3.18552e-07 prot_Q9UHQ9 [peroxisome] + pmet_HMR_3992_REV [cytosol] → 2 ferricytochrome B5 [cytosol] + H+ [cytosol] + NADH [cytosol]. (reversible) (No3), no gene assigned.
- 3.18552e-07 prot_Q6BCY4 [peroxisome] + pmet_HMR_3992_REV [cytosol] → 2 ferricytochrome B5 [cytosol] + H+ [cytosol] + NADH [cytosol]. (reversible) (No4), no gene assigned.
- 3.18552e-07 prot_Q6IPT4 [peroxisome] + pmet_HMR_3992_REV [cytosol] → 2 ferricytochrome B5 [cytosol] + H+ [cytosol] + NADH [cytosol]. (reversible) (No5), no gene assigned.
- 5.55556e-05 prot_Q9BZQ4 [peroxisome] + pmet_HMR_4257_REV [cytosol] → ATP [cytosol] + nicotinate ribonucleotide [cytosol]. (reversible) (No1), no gene assigned.
- 2.83447e-06 prot_Q96T66 [peroxisome] + pmet_HMR_4257_REV [cytosol] → ATP [cytosol] + nicotinate ribonucleotide [cytosol]. (reversible) (No2), no gene assigned.
- 5.55556e-05 prot_Q9HAN9 [peroxisome] + pmet_HMR_4257_REV [cytosol] → ATP [cytosol] + nicotinate ribonucleotide [cytosol]. (reversible) (No3), no gene assigned.
- 1.66135e-07 prot_O95497 [peroxisome] + pmet_HMR_4717_REV [cytosol] → H2O [cytosol] + pantetheine [cytosol]. (reversible) (No1), no gene assigned.
- 1.66135e-07 prot_O95498 [peroxisome] + pmet_HMR_4717_REV [cytosol] → H2O [cytosol] + pantetheine [cytosol]. (reversible) (No2), no gene assigned.
- 0.832431 prot_Q9H999 [peroxisome] + pmet_HMR_4730_REV [cytosol] → (R)-4-phosphopantothenoyl-cysteine [cytosol] + ADP [cytosol]. (reversible) (No1), no gene assigned.
- 0.832431 prot_Q9BZ23 [peroxisome] + pmet_HMR_4730_REV [cytosol] → (R)-4-phosphopantothenoyl-cysteine [cytosol] + ADP [cytosol]. (reversible) (No2), no gene assigned.